Tropane, piperidine and pyridine alkaloid biosynthesis in Mycobacterium tuberculosis CTRI-2
Subsystem of Path2Models BMID000000142585, a genome-scale metabolic model of Mycobacterium tuberculosis CTRI-2. It holds 3 reactions and 4 genes.
The model assigns no subsystems; reactions are grouped by the KEGG pathway of their KEGG reaction, so a group may be only a fragment of its pathway. Arrows are two-way because the pipeline did not curate directions.

1. L-Phenylalanine:2-oxoglutarate aminotransferase (MNXR32168_i), EC 2.6.1.1, 2.6.1.24, 2.6.1.42, 2.6.1.5, 2.6.1.57, 2.6.1.58, 2.6.1.60, 2.6.1.7, 2.6.1.9
   2-oxoglutarate + L-phenylalanine <-> keto-phenylpyruvate + L-glutamate  (intracellular)
   Genes: MTCTRI2_1627 or MTCTRI2_2267 or MTCTRI2_3850

2. L-phenylalanine:pyruvate aminotransferase (MNXR8072_i), EC 2.6.1.58
   pyruvate + L-phenylalanine <-> keto-phenylpyruvate + L-alanine zwitterion  (intracellular)
   Genes: MTCTRI2_1627 or MTCTRI2_2267 or MTCTRI2_3850

3. L-Lysine:NAD+ 6-oxidoreductase (deaminating) (MNXR7284_i), EC 1.4.1.18
   H2O + L-lysinium(1+) + NAD(+) <-> H(+) + NADH(2-) + NH4(+) + allysine zwitterion  (intracellular)
   Genes: MTCTRI2_3357

Genes: MTCTRI2_1627, MTCTRI2_2267, MTCTRI2_3850, MTCTRI2_3357